Path2Models BMID000000140567: Propanoate metabolism
Organism: Mycoplasma hyopneumoniae (strain 232)
8 reactions and 5 genes.
The model assigns no subsystems; reactions are grouped by the KEGG pathway of their KEGG reaction, so a group may be only a fragment of its pathway. Arrows are two-way because the pipeline did not curate directions.

- ATP + propionate ⇌ propanoyl phosphate + ADP in the intracellular. ATP:propanoate phosphotransferase (EC 2.7.2.1, 2.7.2.15), encoded by mhp505.
- CoA + propanoyl phosphate ⇌ propionyl-CoA(4-) + phosphate in the intracellular. propanoyl-CoA:phosphate propanoyltransferase (EC 2.3.1.8, 2.3.1.n10), encoded by mhp506.
- CoA + NAD(+) + (S)-methylmalonate semialdehyde ⇌ NADH(2-) + CO(2) + propionyl-CoA(4-) in the intracellular. (S)-Methylmalonate semialdehyde:NAD+ oxidoreductase (CoA-propanoylating) (EC 1.2.1.27), encoded by mhp153.
- CoA + 3-oxopropanoate + NAD(+) ⇌ NADH(2-) + CO(2) + acetyl-CoA(4-) in the intracellular. 3-Oxopropanoate:NAD+ oxidoreductase (decarboxylating, CoA-acetylating) (EC 1.2.1.-, 1.2.1.18, 1.2.1.27), encoded by mhp153.
- CO(2) + acetyl-CoA(4-) + NADPH ⇌ CoA + 3-oxopropanoate + NADP(+) in the intracellular. 3-Oxopropanoate:NADP+ oxidoreductase (decarboxylating, CoA-acetylating) (EC 1.2.1.-, 1.2.1.18), encoded by mhp153.
- H(+) + malonyl-CoA(5-) + NADPH ⇌ CoA + 3-oxopropanoate + NADP(+) in the intracellular. 3-oxopropanoate:NADP+ oxidoreductase (CoA-malonylating) (EC 1.2.1.-, 1.2.1.18, 1.2.1.75), encoded by mhp153.
- H(+) + NADH(2-) + (R)-methylmalonyl-CoA(5-) ⇌ CoA + NAD(+) + (S)-methylmalonate semialdehyde in the intracellular. 3-Oxopropanoate:NAD+ oxidoreductase (decarboxylating, CoA-acetylating) (EC 1.2.1.18), encoded by mhp153.
- H(+) + NADH(2-) + 2-oxobutanoate ⇌ 2-hydroxybutyrate + NAD(+) in the intracellular. 2-Hydroxybutyrate:NAD+ oxidoreductase (EC 1.1.1.27), encoded by mhp245 or mhp469.

Genes: mhp153, mhp506, mhp505, mhp245, mhp469